1261067.4 (emmamglass/bacterialvaginosis_interactions): Reactions with no subsystem
Organism: Gardnerella vaginalis JCP8151A
91 reactions and 40 genes.
Identifiers like gvg:HMPREF0421_21031 are KEGG genes, often of other species, which seem to stand in for this genome's matching genes.

1. O3-Acetyl-L-serine acetate-lyase (adding hydrogen sulfide) (rxn33241_c), EC 2.5.1.47, 2.5.1.49
   H2S2O3 + O-Acetyl-L-serine + trdrd ⇌ Acetate + Sulfite + L-Cysteine + trdox + H+  (cytosol)
   Genes: gvg:HMPREF0421_21031 or pfla:Pflav_073950

2. Citrate Oxaloacetate-Lyase (Forming Acetate From The Pro-S Carboxymethyl Group Of Citrate) (rxn00265_c), EC 4.1.3.6
   Citrate ⇌ Acetate + Oxaloacetate  (cytosol)

3. Hydrogen Sulfide Nadp Oxidoreductase (rxn31408_c)
   3 H2O + NADP + H2S ⇌ NADPH + 5 H+ + Sulfite  (cytosol)

4. Protein biosynthesis (protein_rxn)
   0.5 L-Asparagine + 0.05 L-Tryptophan + 0.5 L-Alanine + 0.25 L-Arginine + 0.5 L-Aspartate + 0.05 L-Cysteine + 0.25 L-Glutamine + 0.5 L-Glutamate + 0.5 Glycine + 0.05 L-Histidine + 0.5 L-Isoleucine + 0.5 L-Leucine + 0.5 L-Lysine + 0.25 L-Methionine + 0.5 L-Phenylalanine + 0.25 L-Proline + 0.5 L-Serine + 0.5 L-Threonine + 0.25 L-Tyrosine + 0.5 L-Valine + H2O + 20 ATP → Protein biosynthesis + 20 ADP + 20 Phosphate  (cytosol)

5. Biomass Reaction (biomass_GmPos)
   0.4 Protein biosynthesis + 0.15 RNA transcription + 0.05 DNA replication + 0.05 Lipid + 0.2 Cell Wall polymer + 0.2 Cofactor Pool + 20 H2O + 20 ATP → Biomass + 20 ADP + 20 Phosphate  (cytosol)

6. biotin synthase (ala-L producing) (rxn10089_c)
   L-Cysteine + Dethiobiotin → L-Alanine + 2 H+ + BIOT  (cytosol)

7. N-Acetylmuramoyl-Ala amidohydrolase (rxn02875_c), EC 3.5.1.28
   N-Acetylmuramoyl-Ala + H2O ⇌ N-Acetyl-D-muramoate + L-Alanine  (cytosol)
   Genes: bbrd:BBBR_1259 or aur:HMPREF9243_1865 or aft:BBF96_05200 or lpar:FAM21731_01288 or cth:Cthe_0605

8. aminopeptidase (ala-leu) (rxn30240_c)
   L-ala-L-leu + H2O ⇌ L-Alanine + L-Leucine  (cytosol)

9. aminopeptidase (met-ala) (rxn30247_c)
   L-met-L-ala + H2O ⇌ L-Alanine + L-Methionine  (cytosol)

10. aminopeptidase (ala-his) (rxn30239_c)
   L-ala-L-his + H2O ⇌ L-Histidine + L-Alanine  (cytosol)

11. aminopeptidase (ala-gln) (rxn30241_c)
   L-ala-L-gln + H2O ⇌ L-Alanine + L-Glutamine  (cytosol)

12. para-aminobenzoate synthetase component II (rxn11258_c)
   L-Glutamine + Chorismate → Pyruvate + L-Glutamate + H+ + ABEE  (cytosol)

13. (S)-2-Acetolactate pyruvate-lyase (carboxylating) (rxn34626_c), EC 2.2.1.6
   2-Hydroxyethyl-ThPP + Pyruvate ⇌ TPP + (2S)-2-hydroxy-2-methyl-3-oxobutanoate  (cytosol)
   Genes: gvg:HMPREF0421_20896

14. (S)-2-Aceto-2-hydroxybutanoate pyruvate-lyase (carboxylating) (rxn31792_c), EC 2.2.1.6
   2-Oxobutyrate + 2-Hydroxyethyl-ThPP ⇌ 2-Aceto-2-hydroxybutanoate + TPP  (cytosol)
   Genes: gvg:HMPREF0421_20896

15. 2-Acetolactate pyruvate-lyase (carboxylating) (rxn33391_c), EC 2.2.1.6
   Pyruvate + 2-Hydroxyethyl-ThPP ⇌ TPP + ALCTT  (cytosol)
   Genes: gvg:HMPREF0421_20896

16. Cofactor Pool (cofactor_rxn)
   0.005 ABEE + 0.005 Mn2+ + 0.005 Na+ + 0.005 Ca2+ + 0.005 Fe2+ + 0.005 K+ + 0.005 BIOT + 0.005 PAN + 0.005 Pyridoxol + 0.005 Folate + 0.005 Nicotinamide + 0.005 Riboflavin + 0.005 Thiamin + 0.005 Co2+ + 0.005 Mg + 0.005 Cl- + 0.005 Acetyl-CoA + 0.0005 CoA + 0.0005 FAD + 0.005 NAD + 0.005 NADH + 0.005 NADP + 0.005 NADPH + 0.005 ATP + 0.005 ADP + 0.5 Phosphate + 0.005 PPi + 0.005 GTP + 0.005 GDP → Cofactor Pool  (cytosol)

17. CTP:tRNA cytidylyltransferase (rxn16221_c), EC 2.7.7.72
   CTP + tRNA with a 3' cytidine ⇌ tRNA with a 3' CC + PPi + H+  (cytosol)
   Genes: scd:Spica_1403

18. ATP:tRNA adenylyltransferase (rxn16223_c), EC 2.7.7.72
   ATP + tRNA with a 3' CC ⇌ PPi + tRNA with a 3' CCA end + H+  (cytosol)
   Genes: scd:Spica_1403

19. Pled (rxn26310_c), EC 2.7.7.65
   2 GTP ⇌ cdiGMP + 2 PPi + 2 H+  (cytosol)
   Genes: bmx:BMS_2753 or cap:CLDAP_13880 or mbu:Mbur_1899 or pcay:FRD00_28285 or dto:TOL2_C38020

20. Atp:L-Selenomethione S-Adenosyltransferase (rxn03264_c), EC 2.5.1.6
   Selenomethionine + H2O + ATP ⇌ Se-Adenosylselenomethionine + Phosphate + PPi + H+  (cytosol)
   Genes: gvh:HMPREF9231_0802

21. ATP:adenylylsulfate 3'-phosphotransferase (rxn03372_c), EC 2.7.1.25
   Adenylylselenate + ATP ⇌ 3'-Phosphoadenylylselenate + ADP + H+  (cytosol)
   Genes: azt:TSH58p_03810 or rpd:RPD_1153 or gak:X907_0578 or abq:ABAZ39_06030 or rpe:RPE_1761

22. ATP:N-acetyl-D-glucosamine 1-phosphotransferase (rxn15882_c), EC 2.7.1.162
   N-Acetyl-beta-D-glucosamine + ATP ⇌ 2-acetamido-2-deoxy-1-O-phosphonato-alpha-D-glucopyranose + ADP + H+  (cytosol)
   Genes: mro:MROS_1678 or cgrn:4412665_01849

23. Os03g0599800 protein (rxn21936_c), EC 5.4.99.30
   UDP-L-arabinofuranose ⇌ UDP-L-arabinose  (cytosol)
   Genes: lacy:A4V08_23345 or gvg:HMPREF0421_20414

24. dTDPglucose 4-epimerase (rxn32605_c), EC 5.1.3.2
   dTDPglucose ⇌ dTDP-galactose  (cytosol)
   Genes: gva:HMPREF0424_1119 or con:TQ29_09885

25. R05617_c (rxn31476_c)
   14 Farnesylfarnesylgeraniol + 37 1-4-Dihydroxy-2-naphthoate ⇌ 27 CO2 + 14 PPi + 135 H+ + 47 2dmmq7  (cytosol)
   Genes: gvh:HMPREF9231_0993

26. Alpha-Amylase, Amy3, Putative / 1,4-Alpha-D-Glucan Glucanohydrolase, Putative (rxn31228_c), EC 3.2.1.1
   Starch ⇌ Dextrin  (cytosol)
   Genes: gvg:HMPREF0421_20579

27. Fructokinase (rxn33497_c), EC 2.7.1.1, 2.7.1.4
   ATP + D-Fructose ⇌ ADP + H+ + D-fructose-6-phosphate  (cytosol)
   Genes: gvh:HMPREF9231_0350

28. Udp Glucose Nad 6 Oxidoreductase (rxn31394_c)
   H2O + NAD + UDP-glucose → UDPglucuronate + NADH + 4 H+  (cytosol)
   Genes: sst:SSUST3_0748

29. biotin carboxylase (rxn34708_c), EC 6.3.4.14
   ATP + H2CO3 + Holo-[carboxylase] ⇌ Carboxybiotin-carboxyl-carrier protein + ADP + Phosphate + H+  (cytosol)
   Genes: gvg:HMPREF0421_21230

30. Se-Adenosylselenohomocysteine hydrolase (rxn03378_c), EC 3.3.1.1
   Se-Adenosylselenohomocysteine + H2O ⇌ Selenohomocysteine + Adenosine  (cytosol)
   Genes: gvh:HMPREF9231_1173

31. Glucose 6-Phosphate Dehydrogenase (G6P-A) (rxn35355_c), EC 1.1.1.49
   NADP + 6-O-phosphonato-alpha-D-glucopyranose ⇌ NADPH + H+ + 6-phospho-D-glucono-1-5-lactone  (cytosol)
   Genes: gvg:HMPREF0421_21326

32. tRNA-guanine:queuine tRNA-ribosyltransferase (rxn06485_c), EC 2.4.2.29
   Base Q + tRNA guanine ⇌ tRNA queuine + Guanine  (cytosol)
   Genes: gvg:HMPREF0421_20187

33. Monocarboxylic acid amide amidohydrolase (rxn06522_c), EC 3.5.1.4
   Monocarboxylic acid amide + H2O ⇌ Carboxylic acid + NH3  (cytosol)
   Genes: lagg:B0E33_10030 or vei:Veis_0353

34. Cyanoglycoside glucohydrolase (rxn32425_c), EC 3.2.1.21
   Cyanoglycoside + H2O ⇌ Cyanohydrin + D-Glucose  (cytosol)
   Genes: now:GBF35_11770

35. B-Galactosidase (rxn29965_c), EC 3.2.1.108, 3.2.1.23
   Galactose + D-Glucose → LACT + H2O  (cytosol)
   Genes: lrs:PX52LOC_03356

36. Glycerol-3-Phosphate: Acyl-Coa Acyltransferase (16:0) (rxn10202_c), EC 2.3.1.15
   H+ + Glycerol-3-phosphate + Palmitoyl-CoA ⇌ 1-hexadecanoyl-sn-glycerol 3-phosphate + CoA  (cytosol)

37. palmitoyl-1-acylglycerol-3-phosphate O-acyltransferase (rxn10211_c), EC 2.3.1.51
   Palmitoyl-CoA + 1-hexadecanoyl-sn-glycerol 3-phosphate ⇌ CoA + 1,2-dihexadecanoyl-sn-glycerol 3-phosphate  (cytosol)

38. CDP-Diacylglycerol pyrophostatase (n-C16:0) (rxn08202_c), EC 3.6.1.26
   CDP-1,2-dihexadecanoylglycerol + H2O ⇌ 1,2-dihexadecanoyl-sn-glycerol 3-phosphate + CMP + H+  (cytosol)

39. diacylglycerol kinase (n-C16:0) (rxn34879_c), EC 2.7.1.107
   1,2-Diacyl-sn-glycerol dihexadecanoyl + ATP ⇌ ADP + 1,2-dihexadecanoyl-sn-glycerol 3-phosphate  (cytosol)

40. Pyridoxal 5'-Phosphate Synthase (Glutamine Hydrolyzing) (rxn23024_c), EC 4.3.3.6
   NH3 + ribose-5-phosphate + Glyceraldehyde3-phosphate → Pyridoxal phosphate + 4 H2O + Phosphate + H+  (cytosol)

41. DNA replication (dna_rxn)
   dATP + 0.5 dCTP + TTP + 0.5 dGTP + 4 ATP + H2O → DNA replication + 4 ADP + 4 Phosphate + PPi  (cytosol)

42. UDP-N-acetylmuramate:L-alanyl-gamma-D-glutamyl-meso-diaminopimelate-D-alanine ligase (rxn09360_c)
   L-alanine-D-glutamate-meso-2,6-diaminoheptanedioate-D-alanine + ATP + UDP-MurNAc ⇌ UDP-N-acetylmuramoyl-L-alanyl-D-gamma-glutamyl-meso-2,6-diaminopimelate-D-alanine + ADP + Phosphate + H+  (cytosol)

43. UDP-N-acetylmuramoyl-L-alanyl-D-gamma-glutamyl-meso-2,6-diaminopimelate-D-alanine L,D-carboxypeptidase (rxn09359_c)
   UDP-N-acetylmuramoyl-L-alanyl-D-gamma-glutamyl-meso-2,6-diaminopimelate-D-alanine + H2O ⇌ D-Alanine + UDP-N-acetylmuramoyl-L-alanyl-D-gamma-glutamyl-meso-2-6-diaminopimelate  (cytosol)

44. Hydrogen selenide:NADP+ oxidoreductase (rxn06418_c), EC 1.8.1.2
   3 H2O + 3 NADPH + Selenide ⇌ 3 NADP + 10 H+ + Selenite  (cytosol)

45. Hydrogen-sulfide:ferredoxin oxidoreductase (rxn11987_c), EC 1.8.7.1
   3 H2O + Selenide + 6 Oxidizedferredoxin ⇌ 7 H+ + Selenite + 6 Reducedferredoxin  (cytosol)

46. Phosphatidylglycerol synthase (n-C16:0) (rxn09111_c), EC 2.7.8.5
   Glycerol-3-phosphate + CDP-1,2-dihexadecanoylglycerol ⇌ Phosphatidylglycerophosphate dihexadecanoyl + CMP  (cytosol)

47. Lipid composition (lipid_rxn)
   0.005 Phosphatidylglycerophosphate ditetradecanoyl + 0.005 Phosphatidylglycerophosphate dihexadecanoyl + 0.005 Phosphatidylglycerol dioctadecanoyl + 0.005 Diglucosyl-1,2 dipalmitoylglycerol + 0.005 Diglucosyl-1,2 dimyristoylglycerol + 0.005 Monoglucosyl-1,2 dipalmitoylglycerol + 0.005 Monoglucosyl-1,2 dimyristoylglycerol → Lipid  (cytosol)

48. Decaprenyl diphosphate synthase (rxn39069_c)
   7 Isopentenyldiphosphate + Farnesyldiphosphate ⇌ (E,E,E,E,E,E,E,Z,Z) Decaprenyl diphosphate + 7 PPi + 7 H+  (cytosol)

49. undecaprenyl-diphosphate synthase (rxn30323_c)
   (E,E,E,E,E,E,E,Z,Z) Decaprenyl diphosphate + Isopentenyldiphosphate ⇌ PPi + H+ + Bactoprenyl diphosphate  (cytosol)

50. Peptidoglycan synthesis (peptidoglycan_rxn)
   Undecaprenyl-diphospho-N-acetylmuramoyl-(N-acetylglucosamine)-L-alanyl-gamma-D-glutamyl-L-lysyl-D-alanyl-D-alanine + Undecaprenyl-diphospho-N-acetylmuramoyl--N-acetylglucosamine-L-ala-D-glu-meso-2-6-diaminopimeloyl-D-ala-D-ala + 4 ATP + H2O → generic peptidoglycan (mass) + Bactoprenyl diphosphate + 0.5 D-Alanine + 4 ADP + 4 Phosphate  (cytosol)

51. Gram positive cell wall biosynthesis (GmPos_cellwall)
   0.05 Teichoic acid + 1.5 generic peptidoglycan (mass) → Cell Wall polymer  (cytosol)

52. RNA transcription (rna_rxn)
   0.5 CTP + 0.5 UTP + 2 ATP + 0.5 GTP + H2O → RNA transcription + 2 ADP + 2 Phosphate + PPi  (cytosol)

53. acyl carrier protein synthase, mitochondrial (rxn09532_c)
   H2O + CoA → Adenosine 3-5-bisphosphate + 2 H+ + Phosphopantetheine  (cytosol)

54. 3'(2'),5'-BISPHOSPHATE-NUCLEOTIDASE-RXN (rxn32810_c), EC 3.1.3.7
   Adenosine 3-5-bisphosphate + H2O → Phosphate + AMP  (cytosol)
   Genes: gvg:HMPREF0421_20492 or kst:KSMBR1_2007

55. NAD kinase (dTTP) (rxn10060_c), EC 2.7.1.23
   NAD + TTP ⇌ NADP + H+ + dTDP  (cytosol)

56. Nicotinate Nucleotide Pyrophosphate Phosphoribosyltransferase Carboxylating (rxn31437_c)
   3 Quinolinate + H+ + 5 PRPP → 6 PPi + 13 CO + 3 Nicotinate ribonucleotide  (cytosol)

57. CTP:D-fructose-6-phosphate 1-phosphotransferase (rxn15063_c), EC 2.7.1.11
   CTP + 6-O-phosphonato-beta-D-fructofuranose ⇌ 1,6-di-O-phosphonato-beta-D-fructofuranose + H+ + CDP  (cytosol)

58. rxn11511 (rxn11511_c), EC 3.5.-.-
   H2O + Fructoselysine 6-phosphate ⇌ L-Lysine + D-glucose-6-phosphate  (cytosol)

59. fatty-acid--CoA ligase (n-C24:0), peroxisomal (rxn09446_c)
   tetracosanoate + ATP + CoA → Lignoceroyl-CoA + PPi + AMP + H+  (cytosol)

60. fatty acid oxidation (tetradecansoyl-CoA), peroxisomal (rxn09463_c)
   3 H2O + 3 NAD + 3 O2 + 3 CoA + Lignoceroyl-CoA ⇌ 3 NADH + 3 Acetyl-CoA + 3 H2O2 + 3 H+ + strcoa  (cytosol)

61. Fatty acid oxidation (double bond on odd num. carbon), peroxisomal (rxn09471_c)
   Tetradecenoyl-CoA + 6 H2O + 6 NAD + 5 O2 + 6 CoA ⇌ 6 NADH + 7 Acetyl-CoA + 5 H2O2 + 7 H+  (cytosol)

62. b-ketoacyl synthetase (n-C18:1) (rxn10030_c)
   15 NADPH + Acetyl-CoA + 22 H+ + 8 Malonyl-CoA ⇌ octadecenoate + 7 H2O + 15 NADP + 9 CoA + 8 CO2  (cytosol)

63. fatty-acid--CoA ligase (octadecenoate) (rxn09448_c)
   ATP + CoA + octadecenoate ⇌ Octadecenoyl-CoA + PPi + AMP  (cytosol)

64. stearoyl-CoA desaturase (n-C18:0CoA -> n-C18:1CoA) (rxn09458_c)
   NADPH + O2 + 2 H+ + strcoa ⇌ 2 H2O + NADP + Octadecenoyl-CoA  (cytosol)

65. stearoyl-1-acylglycerol-3-phosphate O-acyltransferase (rxn10213_c), EC 2.3.1.51
   strcoa + 1-octadecanoyl-sn-glycerol 3-phosphate + H+ ⇌ CoA + 1,2-dioctadecanoyl-sn-glycerol 3-phosphate  (cytosol)

66. cardiolipin hydrolase (periplasm, n-C18:0) (rxn08224_c)
   cardiolipin tetraoctadecanoyl + H2O ⇌ 1,2-dioctadecanoyl-sn-glycerol 3-phosphate + Phosphatidylglycerol dioctadecanoyl  (cytosol)

67. cardiolipin synthase (periplasmic, n-C18:0) (rxn08231_c)
   2 Phosphatidylglycerol dioctadecanoyl ⇌ Glycerol + cardiolipin tetraoctadecanoyl  (cytosol)

68. CDP-Diacylglycerol pyrophostatase (n-C14:0) (rxn08200_c), EC 3.6.1.26
   CDP-1,2-ditetradecanoylglycerol + H2O ⇌ CMP + H+ + 1,2-ditetradecanoyl-sn-glycerol 3-phosphate  (cytosol)

69. myristoyl-1-acylglycerol-3-phosphate O-acyltransferase (rxn10212_c), EC 2.3.1.51
   Myristoyl-CoA + 1-tetradecanoyl-sn-glycerol 3-phosphate + H+ ⇌ 1,2-ditetradecanoyl-sn-glycerol 3-phosphate + CoA  (cytosol)

70. diacylglycerol kinase (n-C14:0) (rxn08295_c), EC 2.7.1.107
   ATP + 1,2-Diacyl-sn-glycerol ditetradecanoyl ⇌ ADP + 1,2-ditetradecanoyl-sn-glycerol 3-phosphate  (cytosol)

71. aminopeptidase (pro-gly) (rxn08133_c), EC 3.4.11.2
   L-Prolinylglycine + H2O → Glycine + 2 H+ + L-Proline  (cytosol)

72. myristoyl-glycerol-3-phosphate O-acyltransferase (rxn10203_c), EC 2.3.1.15
   Glycerol-3-phosphate + Myristoyl-CoA ⇌ CoA + 1-tetradecanoyl-sn-glycerol 3-phosphate  (cytosol)

73. Protoporphyrinogen oxidase (rxn28460_c), EC 1.3.3.4
   3 O2 + 6 H+ + ProtoporphyrinogenIX ⇌ 6 H2O + Protoporphyrin  (cytosol)

74. protoporphyrinogen oxidase anaerobic (rxn13893_c)
   ProtoporphyrinogenIX ⇌ 6 H+ + Protoporphyrin  (cytosol)

75. Phosphatidylglycerol synthase (n-C14:0) (rxn09109_c), EC 2.7.8.5
   Glycerol-3-phosphate + CDP-1,2-ditetradecanoylglycerol ⇌ Phosphatidylglycerophosphate ditetradecanoyl + CMP  (cytosol)

76. Teichoic acid biosynthesis (teichoicacid_rxn)
   CDPglycerol + N-Acetyl-beta-D-mannosaminyl-1,4-N-acetyl-D- glucosaminyldiphosphoundecaprenol → CMP + Teichoic acid  (cytosol)

77. palmitoyl-UDP-glucosyltransferase (monoglucosyl) (rxn10280_c)
   UDP-glucose + 1,2-Diacyl-sn-glycerol dihexadecanoyl ⇌ UDP + Monoglucosyl-1,2 dipalmitoylglycerol  (cytosol)

78. palmitoyl-UDP-glucosyltransferase (diglucosyl) (rxn10271_c)
   Monoglucosyl-1,2 dipalmitoylglycerol + UDP-glucose ⇌ Diglucosyl-1,2 dipalmitoylglycerol + UDP  (cytosol)

79. UTP:Sedoheptulose 7-phosphate 1-phosphotransferase (rxn01347_c), EC 2.7.1.11
   UTP + Sedoheptulose7-phosphate ⇌ UDP + H+ + Sedoheptulose 1,7-bisphosphate  (cytosol)

80. (E)-Octaprenyl-Diphosphate:Isopentenyl-Diphosphate Octaprenyltranstransferase (rxn05028_c), EC 2.5.1.-, 2.5.1.84, 2.5.1.85
   Isopentenyldiphosphate + Farnesylfarnesylgeraniol → Solanesyl diphosphate + PPi + H+  (cytosol)

81. OPPSYN-RXN (rxn38904_c), EC 2.5.1.-
   Isopentenyldiphosphate + Solanesyl diphosphate → PPi + H+ + (2E,6E,10E,14E,18E,22E,26E,30E,34E)-3,7,11,15,19,23,27,31,35,39-decamethyltetraconta-2,6,10,14,18,22,26,30,34,38-decaen-1-yl diphosphate  (cytosol)

82. undecaprenyl-diphosphate synthase (rxn30322_c)
   (2E,6E,10E,14E,18E,22E,26E,30E,34E)-3,7,11,15,19,23,27,31,35,39-decamethyltetraconta-2,6,10,14,18,22,26,30,34,38-decaen-1-yl diphosphate + Isopentenyldiphosphate → PPi + H+ + Bactoprenyl diphosphate  (cytosol)

83. myristoyl-UDP-glucosyltransferase (monoglucosyl) (rxn10281_c)
   1,2-Diacyl-sn-glycerol ditetradecanoyl + UDP-glucose ⇌ UDP + Monoglucosyl-1,2 dimyristoylglycerol  (cytosol)

84. myristoyl-UDP-glucosyltransferase (diglucosyl) (rxn10272_c)
   Monoglucosyl-1,2 dimyristoylglycerol + UDP-glucose ⇌ Diglucosyl-1,2 dimyristoylglycerol + UDP  (cytosol)

85. Ornithine Ketoacid Aminotransferase (rxn38908_c), EC 2.6.1.13
   Ornithine + p-hydroxyphenylpyruvate ⇌ L-Tyrosine + L-Glutamate5-semialdehyde  (cytosol)

86. Myristicoyl-CoA desaturase (n-C14:0CoA -> n-C14:1CoA) (rxn09460_c)
   NADPH + O2 + 2 H+ + Myristoyl-CoA ⇌ 2 H2O + NADP + Tetradecenoyl-CoA  (cytosol)

87. L-Aspartate:ammonia ligase (ADP-forming) (rxn00339_c), EC 6.3.1.4
   ATP + NH3 + L-Aspartate → L-Asparagine + ADP + Phosphate + H+  (cytosol)

88. 5',5'''-P-1,P-4-tetraphosphate phosphorylase (rxn12854_c)
   ADP + GTP + H+ ⇌ H2O + Phosphate + AppppA  (cytosol)

89. Sodium Pump (rxn18910_c), EC 3.6.3.9, 7.2.2.l
   H2O [extracellular] + ATP [cytosol] + 2 K+ [extracellular] + 3 Na+ [extracellular] ⇌ ADP [cytosol] + Phosphate [cytosol] + H+ [cytosol] + 2 K+ [cytosol] + 3 Na+ [cytosol]

90. rxn41785_c, EC 1.17.1.11
   NAD + 2 Formate + 2 Oxidized-ferredoxins ⇌ NADH + 2 CO2 + H+ + 2 Reduced-ferredoxins  (cytosol)

91. rxn41598_c, EC 1.18.6.2
   40 H2O + 40 ATP + N2 + 12 Reduced-ferredoxins ⇌ 40 ADP + 40 Phosphate + 2 NH3 + 26 H+ + 3 H2 + 12 Oxidized-ferredoxins  (cytosol)

Genes: gvg:HMPREF0421_21031, pfla:Pflav_073950, scd:Spica_1403, gvg:HMPREF0421_20896, bbrd:BBBR_1259, aur:HMPREF9243_1865, aft:BBF96_05200, lpar:FAM21731_01288, cth:Cthe_0605, bmx:BMS_2753, cap:CLDAP_13880, mbu:Mbur_1899, pcay:FRD00_28285, dto:TOL2_C38020, gvh:HMPREF9231_0802, azt:TSH58p_03810, rpd:RPD_1153, gak:X907_0578, abq:ABAZ39_06030, rpe:RPE_1761, mro:MROS_1678, cgrn:4412665_01849, lacy:A4V08_23345, gvg:HMPREF0421_20414, gva:HMPREF0424_1119, con:TQ29_09885, gvh:HMPREF9231_0993, gvg:HMPREF0421_20492, kst:KSMBR1_2007, gvg:HMPREF0421_20579, gvh:HMPREF9231_0350, sst:SSUST3_0748, gvg:HMPREF0421_21230, gvh:HMPREF9231_1173, gvg:HMPREF0421_21326, gvg:HMPREF0421_20187, lagg:B0E33_10030, vei:Veis_0353, lrs:PX52LOC_03356, now:GBF35_11770